agita_genomic (mishakula-group/Dechloromonas_agitata_GSM): flavin biosynthesis II (archaea)
Organism: an organism or community that the file does not name
5 reactions and 4 genes.

1. ATP:FMN adenylyltransferase, EC 2.7.7.2
   ATP-c0 + FMN-c0 <-> PPi-c0 + FAD-c0  (cytosol)
   Genes: NZ_KI912532_1_2066535_2067404

2. D-ribulose 5-phosphate formate-lyase (L-3,4-dihydroxybutan-2-one 4-phosphate-forming), EC 4.1.99.12
   D-Ribulose5-phosphate-c0 -> H+-c0 + Formate-c0 + 3-4-dihydroxy-2-butanone4-phosphate-c0  (cytosol)
   Genes: NZ_KI912532_1_1346040_1344982

3. 5-amino-6-(D-ribitylamino)uracil butanedionetransferase, EC 2.5.1.78
   4--1-D-Ribitylamino-5-aminouracil-c0 + 3-4-dihydroxy-2-butanone4-phosphate-c0 <-> 2 H2O-c0 + Phosphate-c0 + H+-c0 + 6-7-Dimethyl-8--1-D-ribityllumazine-c0  (cytosol)
   Genes: NZ_KI912532_1_1344945_1344478

4. 2,5-Diamino-6-hydroxy-4-(5-phosphoribosylamino)-pyrimidine 2-aminohydrolase, EC 3.5.4.26
   H2O-c0 + H+-c0 + 2,5-Diamino-6-(5'-phosphoribosylamino)-4-pyrimidineone -> NH3-c0 + 5-Amino-6--5-phosphoribosylaminouracil-c0  (cytosol)
   Genes: NZ_KI912532_1_1530982_1532043

5. 2,5-diamino-6-ribitylamino-4(3H)-pyrimidinone 5'-phosphate deaminase, EC 3.5.4.26
   H2O-c0 + H+-c0 + 2,5-diamino-6-ribitylamino-4(3H)-pyrimidinone 5'-phosphate -> NH3-c0 + 5-Amino-6--5-phosphoribitylaminouracil-c0  (cytosol)
   Genes: NZ_KI912532_1_1530982_1532043

Genes: NZ_KI912532_1_2066535_2067404, NZ_KI912532_1_1530982_1532043, NZ_KI912532_1_1344945_1344478, NZ_KI912532_1_1346040_1344982